One subsystem of Enterobacter-Hormaechei (paromita98/RECONSTRUCTION-OF-GENOME-SCALE-METABOLIC-MODEL), a genome-scale metabolic model of Enterobacter hormaechei: 4 reactions and 6 genes.

reaction | equation | compartment | EC | gene rule | PMID
pyruvate:thiamin diphosphate acetaldehydetransferase (decarboxylating) | H+ + Pyruvate + TPP -> CO2 + 2-Hydroxyethyl-ThPP | cytosol | 1.2.4.1 | ((NZ_CP035385_1_1179922_1181541 or NZ_CP035385_1_31207_32892 or NZ_CP035385_1_4676191_4674560 or NZ_CP035385_1_711461_713182) and NZ_CP035385_1_713187_713675) or NZ_CP035385_1_3354015_3352360 | -
rxn00544 | TPP + Acetaldehyde <-> 2-Hydroxyethyl-ThPP | cytosol | 4.1.1.1 | NZ_CP035385_1_3354015_3352360 | -
pyruvate carboxy-lyase (acetaldehyde-forming) | H+ + Pyruvate -> CO2 + Acetaldehyde | cytosol | 4.1.1.1 | NZ_CP035385_1_3354015_3352360 | -
4-Methyl-2-oxopentanoate decarboxylase | H+ + 4MOP -> CO2 + 3-Methylbutanal | cytosol | 4.1.1.1 | NZ_CP035385_1_3354015_3352360 | -

Subsystem: acetaldehyde biosynthesis II